De Novo Triacylglycerol Biosynthesis TG(22:2(13Z,16Z)/22:2(13Z,16Z)/22:5(7Z,10Z,13Z,16Z,19Z)) (SMP0068323, PW069333)

Organism: Mus musculus
Category: Metabolic
Propagated by homology from PW026020

Description
A triglyceride (TG, triacylglycerol, TAG, or triacylglyceride) is an ester derived from glycerol and three fatty acids. Triglycerides are the main constituents of body fat in humans and other animals, as well as vegetable fat. They are also present in the blood to enable the bidirectional transference of adipose fat and blood glucose from the liver, and are a major component of human skin oils (Wikipedia). De novo biosynthesis of triglycerides is also known as the phosphatidic acid pathway, and it is mainly associated with the liver and adipose tissue. All membrane-localized enzymes are coloured dark green in the image. First, dihydroxyacetone phosphate (or glycerone phosphate) from glycolysis is used by the cytosolic enzyme glycerol-3-phosphate dehydrogenase [NAD(+)] to synthesize sn-glycerol 3-phosphate. Second, the mitochondrial outer membrane enzyme glycerol-3-phosphate acyltransferase esterifies an acyl-group to the sn-1 position of sn-glycerol 3-phosphate to form 1-acyl-sn-glycerol 3-phosphate (lysophosphatidic acid or LPA). The next three steps are localized to the endoplasmic reticulum membrane. The enzyme 1-acyl-sn-glycerol-3-phosphate acyltransferase converts LPA into phosphatidic acid (1,2-diacyl-sn-glycerol 3-phosphate) by esterifying an acyl-group to the sn-2 position of the glycerol backbone. Next, magnesium-dependent phosphatidate phosphatase catalyzes the conversion of phosphatidic acid into diacylglycerol. Last, the enzyme diacylglycerol O-acyltransferase synthesizes triacylglycerol from diacylglycerol and a fatty acyl-CoA.

Reactions and transport
1. NADH + Dihydroxyacetone phosphate + Hydrogen Ion => NAD + Glycerol 3-phosphate; catalyst: Glycerol-3-phosphate dehydrogenase [NAD(+)], cytoplasmic (Gpd1)
2. Docosadienoyl-CoA + Glycerol 3-phosphate => Coenzyme A + LPA(22:2(13Z,16Z)/0:0); catalyst: Glycerol-3-phosphate acyltransferase 1, mitochondrial (Gpam)
3. Transport: LPA(22:2(13Z,16Z)/0:0) [Mitochondrial Outer Membrane] => LPA(22:2(13Z,16Z)/0:0) [Endoplasmic Reticulum Membrane]
4. LPA(22:2(13Z,16Z)/0:0) + Docosadienoyl-CoA => Coenzyme A + PA(22:2(13Z,16Z)/22:2(13Z,16Z)); catalyst: 1-acyl-sn-glycerol-3-phosphate acyltransferase beta (Agpat2)
5. Water + PA(22:2(13Z,16Z)/22:2(13Z,16Z)) => DG(22:2(13Z,16Z)/22:2(13Z,16Z)/0:0) + Phosphate; catalyst: Phosphatidate phosphatase LPIN1 (Lpin1)
6. Clupanodonoyl-CoA + DG(22:2(13Z,16Z)/22:2(13Z,16Z)/0:0) => TG(22:2(13Z,16Z)/22:2(13Z,16Z)/22:5(7Z,10Z,13Z,16Z,19Z)) + Coenzyme A; catalyst: Diacylglycerol O-acyltransferase 1 (Dgat1)

Linked pathways
Glycolysis via Dihydroxyacetone phosphate

Proteins
Diacylglycerol O-acyltransferase 1 (Dgat1, Q9Z2A7); Glycerol-3-phosphate acyltransferase 1, mitochondrial (Gpam, Q61586); Phosphatidate phosphatase LPIN1 (Lpin1, Q91ZP3); 1-acyl-sn-glycerol-3-phosphate acyltransferase beta (Agpat2, Q8K3K7); Glycerol-3-phosphate dehydrogenase [NAD(+)], cytoplasmic (Gpd1, P13707)

Metabolites
Clupanodonoyl-CoA; Coenzyme A; DG(22:2(13Z,16Z)/22:2(13Z,16Z)/0:0); Dihydroxyacetone phosphate; Docosadienoyl-CoA; Glycerol 3-phosphate; Hydrogen Ion; LPA(22:2(13Z,16Z)/0:0); NAD; NADH; PA(22:2(13Z,16Z)/22:2(13Z,16Z)); Phosphate; TG(22:2(13Z,16Z)/22:2(13Z,16Z)/22:5(7Z,10Z,13Z,16Z,19Z)); Water

References
PMID 8944226